One subsystem of AGORA2 Enterococcus faecalis B2535, a genome-scale metabolic model of Enterococcus faecalis B2535, version 2.01: 18 reactions and 2 genes.

reaction | equation | compartment | EC | gene rule | PMID
Hydrolysis of L-alanyl-L-aspartate | L-alanyl-L-aspartate + H2O <=> L-alanine + L-aspartate | cytosol | 3.4.11.23 | S9Y_RS15455 or S9Y_RS09475 | -
Hydrolysis of L-alanyl-L-glutamine | L-alanyl-L-glutamine + H2O <=> L-alanine + L-glutamine | cytosol | 3.4.11.23 | S9Y_RS15455 or S9Y_RS09475 | -
Hydrolysis of L-alanyl-L-glutamate | L-alanyl-L-glutamate + H2O <=> L-alanine + L-glutamate | cytosol | 3.4.11.23 | S9Y_RS15455 or S9Y_RS09475 | -
Hydrolysis of L-alanylglycine | L-alanylglycine + H2O <=> L-alanine + Glycine | cytosol | 3.4.11.23 | S9Y_RS15455 or S9Y_RS09475 | -
Hydrolysis of L-alanyl-L-histidine | L-alanyl-L-histidine + H2O <=> L-alanine + L-histidine | cytosol | 3.4.11.23 | S9Y_RS15455 or S9Y_RS09475 | -
Hydrolysis of L-alanyl-L-leucine | L-alanyl-L-leucine + H2O <=> L-alanine + L-leucine | cytosol | 3.4.11.23 | S9Y_RS15455 or S9Y_RS09475 | -
Hydrolysis of L-alanyl-L-threonine | L-alanyl-L-threonine + H2O <=> L-alanine + L-threonine | cytosol | 3.4.11.23 | S9Y_RS15455 or S9Y_RS09475 | -
Hydrolysis of L-methionyl-L-alanine | H2O + L-methionyl-L-alanine <=> L-alanine + L-methionine | cytosol | 3.4.11.23 | S9Y_RS15455 or S9Y_RS09475 | -
Hydrolysis of Glycyl-L-methionine | Glycyl-L-methionine + H2O <=> Glycine + L-methionine | cytosol | 3.4.11.23 | S9Y_RS15455 or S9Y_RS09475 | -
Hydrolysis of Glycyl-L-asparagine | Glycyl-L-asparagine + H2O <=> L-asparagine + Glycine | cytosol | 3.4.11.23 | S9Y_RS15455 or S9Y_RS09475 | -
Hydrolysis of Glycyl-L-aspartate | Glycyl-L-aspartate + H2O <=> L-aspartate + Glycine | cytosol | 3.4.11.23 | S9Y_RS15455 or S9Y_RS09475 | -
Hydrolysis of Glycyl-L-glutamine | Glycyl-L-glutamine + H2O <=> L-glutamine + Glycine | cytosol | 3.4.11.23 | S9Y_RS15455 or S9Y_RS09475 | -
Hydrolysis of Glycyl-L-glutamate | Glycyl-L-glutamate + H2O <=> L-glutamate + Glycine | cytosol | 3.4.11.23 | S9Y_RS15455 or S9Y_RS09475 | -
Hydrolysis of Glycylleucine | Glycylleucine + H2O <=> Glycine + L-leucine | cytosol | 3.4.11.2 | S9Y_RS15455 or S9Y_RS09475 | -
Hydrolysis of Glycylphenylalanine | Glycylphenylalanine + H2O <=> Glycine + L-phenylalanine | cytosol | 3.4.11.2 | S9Y_RS15455 or S9Y_RS09475 | -
Hydrolysis of Prolylglycine | Glycylproline + H2O <=> Glycine + L-proline | cytosol | 3.4.13.18 | S9Y_RS15455 or S9Y_RS09475 | -
Hydrolysis of Glycyl-L-tyrosine | Glycyl-L-tyrosine + H2O <=> Glycine + L-tyrosine | cytosol | 3.4.11.23 | S9Y_RS15455 or S9Y_RS09475 | -
Gly-Cys aminopeptidase | Gly-Cys + H2O => L-cysteine + Glycine | cytosol | - | S9Y_RS15455 or S9Y_RS09475 | -

Genes: S9Y_RS15455, S9Y_RS09475

Subsystem: Peptide metabolism